A KEGG organism pathway
Organism: Edwardsiella ictaluri (Prokaryotes > Bacteria > Enterobacteria > Edwardsiella) (part 1 of 3)
Projected from a reference pathway through KEGG orthologs, so not all of it need apply to this organism.

[Reaction sequence 1]
Step 1: L-Glutamate <=> L-Glutamyl-tRNA(Glu). tRNA(Glu) + L-Glutamate + ATP <=> L-Glutamyl-tRNA(Glu) + Diphosphate + AMP (R05578, EC 6.1.1.17). Catalysed by glutamyl-tRNA synthetase: NT01EI_1258.
Step 2: L-Glutamyl-tRNA(Glu) <=> (S)-4-Amino-5-oxopentanoate. L-Glutamyl-tRNA(Glu) + NADPH + H+ <=> (S)-4-Amino-5-oxopentanoate + tRNA(Glu) + NADP+ (R04109, EC 1.2.1.70). Catalysed by glutamyl-tRNA reductase: NT01EI_1563.
Step 3: (S)-4-Amino-5-oxopentanoate <=> 5-Aminolevulinate. 5-Aminolevulinate <=> (S)-4-Amino-5-oxopentanoate (R02272, EC 5.4.3.8). Catalysed by glutamate-1-semialdehyde 2,1-aminomutase: NT01EI_3106.
Step 4: 5-Aminolevulinate <=> Porphobilinogen. 2 5-Aminolevulinate <=> Porphobilinogen + 2 H2O (R00036, EC 4.2.1.24). Catalysed by porphobilinogen synthase: NT01EI_0147.
Step 5: Porphobilinogen <=> Hydroxymethylbilane. 4 Porphobilinogen + H2O <=> Hydroxymethylbilane + 4 Ammonia (R00084, EC 2.5.1.61). Catalysed by hydroxymethylbilane synthase: NT01EI_0110.
Step 6: Hydroxymethylbilane <=> Uroporphyrinogen III. Hydroxymethylbilane <=> Uroporphyrinogen III + H2O (R03165, EC 4.2.1.75). Catalysed by uroporphyrinogen-III synthase: NT01EI_0109.
Step 7: Uroporphyrinogen III <=> Coproporphyrinogen III. Uroporphyrinogen III <=> Coproporphyrinogen III + 4 CO2 (R03197, EC 4.1.1.37). Catalysed by uroporphyrinogen decarboxylase: NT01EI_0180.
Step 8: Coproporphyrinogen III <=> Protoporphyrinogen IX. Coproporphyrinogen III + Oxygen <=> Protoporphyrinogen IX + 2 CO2 + 2 H2O (R03220, EC 1.3.3.3). Catalysed by coproporphyrinogen III oxidase: NT01EI_1236. Alternatively: Coproporphyrinogen III + 2 S-Adenosyl-L-methionine <=> Protoporphyrinogen IX + 2 CO2 + 2 L-Methionine + 2 5'-Deoxyadenosine (R06895, EC 1.3.98.3). Catalysed by oxygen-independent coproporphyrinogen III oxidase: NT01EI_3868.
Step 9: Protoporphyrinogen IX <=> Protoporphyrin. Protoporphyrinogen IX + 3 Quinone <=> Protoporphyrin + 3 Hydroquinone (R09489, EC 1.3.5.3). Catalysed by menaquinone-dependent protoporphyrinogen oxidase: NT01EI_0155.
Step 10: Protoporphyrin <=> Heme. Protoporphyrin + Fe2+ <=> Heme + 2 H+ (R00310, EC 4.98.1.1). Catalysed by protoporphyrin/coproporphyrin ferrochelatase: NT01EI_1124.

[Reaction sequence 2]
Step 1: Pyruvate <=> (S)-2-Acetolactate. (S)-2-Acetolactate + CO2 <=> 2 Pyruvate (R00226, EC 2.2.1.6). Catalysed by acetolactate synthase I/II/III large subunit: NT01EI_0077, NT01EI_0723; acetolactate synthase I/III small subunit: NT01EI_0724; acetolactate synthase II small subunit: NT01EI_0078.
Step 2: (S)-2-Acetolactate <=> 3-Hydroxy-3-methyl-2-oxobutanoic acid (R05071, EC 1.1.1.86). Catalysed by ketol-acid reductoisomerase: NT01EI_0083.
Step 3: 3-Hydroxy-3-methyl-2-oxobutanoic acid <=> (R)-2,3-Dihydroxy-3-methylbutanoate. (R)-2,3-Dihydroxy-3-methylbutanoate + NADP+ <=> 3-Hydroxy-3-methyl-2-oxobutanoic acid + NADPH + H+ (R04440, EC 1.1.1.86). Catalysed by ketol-acid reductoisomerase: NT01EI_0083.
Alternative to steps 2-3: (S)-2-Acetolactate => (R)-2,3-Dihydroxy-3-methylbutanoate. (R)-2,3-Dihydroxy-3-methylbutanoate + NADP+ <=> (S)-2-Acetolactate + NADPH + H+ (R04439, EC 1.1.1.86). Catalysed by ketol-acid reductoisomerase: NT01EI_0083.
Step 4: (R)-2,3-Dihydroxy-3-methylbutanoate <=> 3-Methyl-2-oxobutanoic acid. (R)-2,3-Dihydroxy-3-methylbutanoate <=> 3-Methyl-2-oxobutanoic acid + H2O (R04441, EC 4.2.1.9). Catalysed by dihydroxy-acid dehydratase: NT01EI_0080.
Step 5: 3-Methyl-2-oxobutanoic acid <=> L-Valine. L-Valine + 2-Oxoglutarate <=> 3-Methyl-2-oxobutanoic acid + L-Glutamate (R01214, EC 2.6.1.42). Catalysed by branched-chain amino acid aminotransferase: NT01EI_0079.
Step 6: New starting compound: 2-Oxobutanoate <=> (S)-2-Aceto-2-hydroxybutanoate. Pyruvate + 2-Oxobutanoate <=> (S)-2-Aceto-2-hydroxybutanoate + CO2 (R08648, EC 2.2.1.6). Catalysed by acetolactate synthase I/II/III large subunit: NT01EI_0077, NT01EI_0723; acetolactate synthase I/III small subunit: NT01EI_0724; acetolactate synthase II small subunit: NT01EI_0078.
Step 7: (S)-2-Aceto-2-hydroxybutanoate <=> (R)-3-Hydroxy-3-methyl-2-oxopentanoate (R05069, EC 1.1.1.86). Catalysed by ketol-acid reductoisomerase: NT01EI_0083.
Step 8: (R)-3-Hydroxy-3-methyl-2-oxopentanoate <=> (R)-2,3-Dihydroxy-3-methylpentanoate. (R)-2,3-Dihydroxy-3-methylpentanoate + NADP+ <=> (R)-3-Hydroxy-3-methyl-2-oxopentanoate + NADPH + H+ (R05068, EC 1.1.1.86). Catalysed by ketol-acid reductoisomerase: NT01EI_0083.
Step 9: (R)-2,3-Dihydroxy-3-methylpentanoate <=> (S)-3-Methyl-2-oxopentanoic acid. (R)-2,3-Dihydroxy-3-methylpentanoate <=> (S)-3-Methyl-2-oxopentanoic acid + H2O (R05070, EC 4.2.1.9). Catalysed by dihydroxy-acid dehydratase: NT01EI_0080.
Step 10: (S)-3-Methyl-2-oxopentanoic acid <=> L-Isoleucine. L-Isoleucine + 2-Oxoglutarate <=> (S)-3-Methyl-2-oxopentanoic acid + L-Glutamate (R02199, EC 2.6.1.42). Catalysed by branched-chain amino acid aminotransferase: NT01EI_0079.

[Reaction sequence 3]
Step 1: 5-Phospho-alpha-D-ribose 1-diphosphate <=> 1-(5-Phospho-D-ribosyl)-ATP. 1-(5-Phospho-D-ribosyl)-ATP + Diphosphate <=> ATP + 5-Phospho-alpha-D-ribose 1-diphosphate (R01071, EC 2.4.2.17). Catalysed by ATP phosphoribosyltransferase: NT01EI_2564.
Step 2: 1-(5-Phospho-D-ribosyl)-ATP <=> Phosphoribosyl-AMP. 1-(5-Phospho-D-ribosyl)-ATP + H2O <=> Phosphoribosyl-AMP + Diphosphate (R04035, EC 3.6.1.31). Catalysed by phosphoribosyl-AMP cyclohydrolase / phosphoribosyl-ATP pyrophosphohydrolase: NT01EI_2571.
Step 3: Phosphoribosyl-AMP <=> 5-(5-Phospho-D-ribosylaminoformimino)-1-(5-phosphoribosyl)-imidazole-4-carboxamide. Phosphoribosyl-AMP + H2O <=> 5-(5-Phospho-D-ribosylaminoformimino)-1-(5-phosphoribosyl)-imidazole-4-carboxamide (R04037, EC 3.5.4.19). Catalysed by phosphoribosyl-AMP cyclohydrolase / phosphoribosyl-ATP pyrophosphohydrolase: NT01EI_2571.
Step 4: 5-(5-Phospho-D-ribosylaminoformimino)-1-(5-phosphoribosyl)-imidazole-4-carboxamide <=> N-(5'-Phospho-D-1'-ribulosylformimino)-5-amino-1-(5''-phospho-D-ribosyl)-4-imidazolecarboxamide (R04640, EC 5.3.1.16). Catalysed by phosphoribosylformimino-5-aminoimidazole carboxamide ribotide isomerase: NT01EI_2569.
Step 5: N-(5'-Phospho-D-1'-ribulosylformimino)-5-amino-1-(5''-phospho-D-ribosyl)-4-imidazolecarboxamide <=> D-erythro-1-(Imidazol-4-yl)glycerol 3-phosphate. N-(5'-Phospho-D-1'-ribulosylformimino)-5-amino-1-(5''-phospho-D-ribosyl)-4-imidazolecarboxamide + L-Glutamine <=> D-erythro-1-(Imidazol-4-yl)glycerol 3-phosphate + 1-(5'-Phosphoribosyl)-5-amino-4-imidazolecarboxamide + L-Glutamate (R04558, EC 4.3.2.10). Catalysed by imidazole glycerol-phosphate synthase subunit HisF: NT01EI_2570; imidazole glycerol-phosphate synthase subunit HisH: NT01EI_2568.
Step 6: D-erythro-1-(Imidazol-4-yl)glycerol 3-phosphate <=> 3-(Imidazol-4-yl)-2-oxopropyl phosphate. D-erythro-1-(Imidazol-4-yl)glycerol 3-phosphate <=> 3-(Imidazol-4-yl)-2-oxopropyl phosphate + H2O (R03457, EC 4.2.1.19). Catalysed by imidazoleglycerol-phosphate dehydratase / histidinol-phosphatase: NT01EI_2567.
Step 7: 3-(Imidazol-4-yl)-2-oxopropyl phosphate <=> L-Histidinol phosphate. L-Histidinol phosphate + 2-Oxoglutarate <=> 3-(Imidazol-4-yl)-2-oxopropyl phosphate + L-Glutamate (R03243, EC 2.6.1.9). Catalysed by histidinol-phosphate aminotransferase: NT01EI_0513, NT01EI_2566.
Step 8: L-Histidinol phosphate <=> L-Histidinol. L-Histidinol phosphate + H2O <=> L-Histidinol + Orthophosphate (R03013, EC 3.1.3.15). Catalysed by imidazoleglycerol-phosphate dehydratase / histidinol-phosphatase: NT01EI_2567.
Step 9: L-Histidinol <=> L-Histidinal. L-Histidinol + NAD+ <=> L-Histidinal + NADH + H+ (R03012, EC 1.1.1.23). Catalysed by histidinol dehydrogenase: NT01EI_2565.
Step 10: L-Histidinal <=> L-Histidine. L-Histidinal + H2O + NAD+ <=> L-Histidine + NADH + H+ (R01163, EC 1.1.1.23). Catalysed by histidinol dehydrogenase: NT01EI_2565.

[Reaction sequence 4]
Step 1: GTP <=> 2,5-Diamino-6-(5-phospho-D-ribosylamino)pyrimidin-4(3H)-one. GTP + 4 H2O <=> Formate + 2,5-Diamino-6-(5-phospho-D-ribosylamino)pyrimidin-4(3H)-one + 2 Orthophosphate (R00425, EC 3.5.4.25). Catalysed by GTP cyclohydrolase II: NT01EI_2353.
Step 2: 2,5-Diamino-6-(5-phospho-D-ribosylamino)pyrimidin-4(3H)-one <=> 5-Amino-6-(5'-phosphoribosylamino)uracil. 2,5-Diamino-6-(5-phospho-D-ribosylamino)pyrimidin-4(3H)-one + H2O <=> 5-Amino-6-(5'-phosphoribosylamino)uracil + Ammonia (R03459, EC 3.5.4.26). Catalysed by diaminohydroxyphosphoribosylaminopyrimidine deaminase / 5-amino-6-(5-phosphoribosylamino)uracil reductase: NT01EI_1056.
Step 3: 5-Amino-6-(5'-phosphoribosylamino)uracil <=> 5-Amino-6-(5'-phospho-D-ribitylamino)uracil. 5-Amino-6-(5'-phospho-D-ribitylamino)uracil + NADP+ <=> 5-Amino-6-(5'-phosphoribosylamino)uracil + NADPH + H+ (R03458, EC 1.1.1.193). Catalysed by diaminohydroxyphosphoribosylaminopyrimidine deaminase / 5-amino-6-(5-phosphoribosylamino)uracil reductase: NT01EI_1056.
Step 4: 5-Amino-6-(5'-phospho-D-ribitylamino)uracil <=> 5-Amino-6-(1-D-ribitylamino)uracil. 5-Amino-6-(5'-phospho-D-ribitylamino)uracil + H2O <=> 5-Amino-6-(1-D-ribitylamino)uracil + Orthophosphate (R07280, EC 3.1.3.104). Catalysed by FMN hydrolase / 5-amino-6-(5-phospho-D-ribitylamino)uracil phosphatase: NT01EI_0117.
Step 5: New starting compound: D-Ribulose 5-phosphate <=> L-3,4-Dihydroxybutan-2-one 4-phosphate. D-Ribulose 5-phosphate <=> L-3,4-Dihydroxybutan-2-one 4-phosphate + Formate (R07281, EC 4.1.99.12). Catalysed by 3,4-dihydroxy 2-butanone 4-phosphate synthase: NT01EI_0545.
Step 6: 5-Amino-6-(1-D-ribitylamino)uracil + L-3,4-Dihydroxybutan-2-one 4-phosphate <=> 6,7-Dimethyl-8-(D-ribityl)lumazine. 5-Amino-6-(1-D-ribitylamino)uracil + L-3,4-Dihydroxybutan-2-one 4-phosphate <=> 6,7-Dimethyl-8-(D-ribityl)lumazine + 2 H2O + Orthophosphate (R04457, EC 2.5.1.78). Catalysed by 6,7-dimethyl-8-ribityllumazine synthase: NT01EI_1057.
Step 7: 6,7-Dimethyl-8-(D-ribityl)lumazine <=> Riboflavin. 2 6,7-Dimethyl-8-(D-ribityl)lumazine <=> Riboflavin + 5-Amino-6-(1-D-ribitylamino)uracil (R00066, EC 2.5.1.9). Catalysed by riboflavin synthase: NT01EI_1729.
Step 8: Riboflavin <=> FMN. ATP + Riboflavin <=> ADP + FMN (R00549, EC 2.7.1.26). Catalysed by riboflavin kinase / FMN adenylyltransferase: NT01EI_0678.
Step 9: FMN <=> FAD. ATP + FMN <=> Diphosphate + FAD (R00161, EC 2.7.7.2). Catalysed by riboflavin kinase / FMN adenylyltransferase: NT01EI_0678.

[Reaction sequence 5]
Step 1: Chorismate <=> Isochorismate (R01717, EC 5.4.4.2). Catalysed by menaquinone-specific isochorismate synthase: NT01EI_2651.
Step 2: Isochorismate <=> 2-Succinyl-5-enolpyruvyl-6-hydroxy-3-cyclohexene-1-carboxylate. Isochorismate + 2-Oxoglutarate <=> 2-Succinyl-5-enolpyruvyl-6-hydroxy-3-cyclohexene-1-carboxylate + CO2 (R08165, EC 2.2.1.9). Catalysed by 2-succinyl-5-enolpyruvyl-6-hydroxy-3-cyclohexene-1-carboxylate synthase: NT01EI_2650.
Step 3: 2-Succinyl-5-enolpyruvyl-6-hydroxy-3-cyclohexene-1-carboxylate <=> (1R,6R)-6-Hydroxy-2-succinylcyclohexa-2,4-diene-1-carboxylate. 2-Succinyl-5-enolpyruvyl-6-hydroxy-3-cyclohexene-1-carboxylate <=> (1R,6R)-6-Hydroxy-2-succinylcyclohexa-2,4-diene-1-carboxylate + Pyruvate (R08166, EC 4.2.99.20). Catalysed by 2-succinyl-6-hydroxy-2,4-cyclohexadiene-1-carboxylate synthase: NT01EI_2649.
Step 4: (1R,6R)-6-Hydroxy-2-succinylcyclohexa-2,4-diene-1-carboxylate <=> 2-Succinylbenzoate. 2-Succinylbenzoate + H2O <=> (1R,6R)-6-Hydroxy-2-succinylcyclohexa-2,4-diene-1-carboxylate (R04031, EC 4.2.1.113). Catalysed by o-succinylbenzoate synthase: NT01EI_2647.
Step 5: 2-Succinylbenzoate <=> 2-Succinylbenzoyl-CoA. ATP + 2-Succinylbenzoate + CoA <=> AMP + Diphosphate + 2-Succinylbenzoyl-CoA (R04030, EC 6.2.1.26). Catalysed by o-succinylbenzoate---CoA ligase: NT01EI_2646.
Step 6: 2-Succinylbenzoyl-CoA <=> 1,4-Dihydroxy-2-naphthoyl-CoA. 2-Succinylbenzoyl-CoA <=> 1,4-Dihydroxy-2-naphthoyl-CoA + H2O (R07263, EC 4.1.3.36). Catalysed by naphthoate synthase: NT01EI_2648.
Step 7: 1,4-Dihydroxy-2-naphthoyl-CoA <=> 1,4-Dihydroxy-2-naphthoate. 1,4-Dihydroxy-2-naphthoyl-CoA + H2O <=> 1,4-Dihydroxy-2-naphthoate + CoA (R07262, EC 3.1.2.28). Catalysed by 1,4-dihydroxy-2-naphthoyl-CoA hydrolase: NT01EI_1923.
Step 8: 1,4-Dihydroxy-2-naphthoate + all-trans-Polyprenyl diphosphate <=> Demethylmenaquinol. all-trans-Polyprenyl diphosphate + 1,4-Dihydroxy-2-naphthoate <=> Demethylmenaquinol + Diphosphate + CO2 (R10757, EC 2.5.1.74). Catalysed by 1,4-dihydroxy-2-naphthoate polyprenyltransferase: NT01EI_3797.
Step 9: Demethylmenaquinol <=> Menaquinol. Demethylmenaquinol + S-Adenosyl-L-methionine <=> Menaquinol + S-Adenosyl-L-homocysteine (R09736, EC 2.1.1.163). Catalysed by demethylmenaquinone methyltransferase / 2-methoxy-6-polyprenyl-1,4-benzoquinol methylase: NT01EI_0140.

[Reaction sequence 6]
Step 1: Chorismate <=> 4-Hydroxybenzoate. 4-Hydroxybenzoate + Pyruvate <=> Chorismate (R01302, EC 4.1.3.40). Catalysed by chorismate lyase: NT01EI_0222.
Step 2: 4-Hydroxybenzoate + all-trans-Polyprenyl diphosphate <=> 4-Hydroxy-3-polyprenylbenzoate. all-trans-Polyprenyl diphosphate + 4-Hydroxybenzoate <=> 4-Hydroxy-3-polyprenylbenzoate + Diphosphate (R05000, EC 2.5.1.39). Catalysed by 4-hydroxybenzoate polyprenyltransferase: NT01EI_0223.
Step 3: 4-Hydroxy-3-polyprenylbenzoate <=> 2-Polyprenylphenol. 2-Polyprenylphenol + CO2 <=> 4-Hydroxy-3-polyprenylbenzoate (R04985, EC 4.1.1.98). Catalysed by 4-hydroxy-3-polyprenylbenzoate decarboxylase: NT01EI_0150; flavin prenyltransferase: NT01EI_2712.
Step 4: 2-Polyprenylphenol <=> 2-Polyprenyl-6-hydroxyphenol. 2-Polyprenylphenol + NADPH + H+ + Oxygen <=> 2-Polyprenyl-6-hydroxyphenol + NADP+ + H2O (R08768, EC 1.14.13.240). Catalysed by 2-polyprenylphenol 6-hydroxylase: NT01EI_3354.
Step 5: 2-Polyprenyl-6-hydroxyphenol <=> 2-Polyprenyl-6-methoxyphenol. 2-Polyprenyl-6-hydroxyphenol + S-Adenosyl-L-methionine <=> 2-Polyprenyl-6-methoxyphenol + S-Adenosyl-L-homocysteine (R08769, EC 2.1.1.222). Catalysed by 2-polyprenyl-6-hydroxyphenyl methylase / 3-demethylubiquinone-9 3-methyltransferase: NT01EI_2631.
Step 6: 2-Polyprenyl-6-methoxyphenol <=> 2-Methoxy-6-all-trans-polyprenyl-1,4-benzoquinol. 2-Polyprenyl-6-methoxyphenol + Oxygen <=> 2-Methoxy-6-all-trans-polyprenyl-1,4-benzoquinol + H2O (R12658, EC 1.14.13.-). Catalysed by 2-octaprenyl-6-methoxyphenol hydroxylase: NT01EI_3355.
Step 7: 2-Methoxy-6-all-trans-polyprenyl-1,4-benzoquinol <=> 5-Methoxy-2-methyl-3-(all-trans-polyprenyl)benzene-1,4-diol. S-Adenosyl-L-methionine + 2-Methoxy-6-all-trans-polyprenyl-1,4-benzoquinol <=> S-Adenosyl-L-homocysteine + 5-Methoxy-2-methyl-3-(all-trans-polyprenyl)benzene-1,4-diol (R09737, EC 2.1.1.201). Catalysed by demethylmenaquinone methyltransferase / 2-methoxy-6-polyprenyl-1,4-benzoquinol methylase: NT01EI_0140.
Step 8: 5-Methoxy-2-methyl-3-(all-trans-polyprenyl)benzene-1,4-diol <=> 3-Demethylubiquinol. 5-Methoxy-2-methyl-3-(all-trans-polyprenyl)benzene-1,4-diol + Reduced acceptor + Oxygen <=> 3-Demethylubiquinol + Acceptor + H2O (R12067, EC 1.14.99.60). Catalysed by 3-demethoxyubiquinol 3-hydroxylase: NT01EI_2922.
Step 9: 3-Demethylubiquinol <=> Ubiquinol. S-Adenosyl-L-methionine + 3-Demethylubiquinol <=> S-Adenosyl-L-homocysteine + Ubiquinol (R12657, EC 2.1.1.64). Catalysed by 2-polyprenyl-6-hydroxyphenyl methylase / 3-demethylubiquinone-9 3-methyltransferase: NT01EI_2631.

[Reaction sequence 7]
Step 1: D-Glyceraldehyde 3-phosphate + Pyruvate <=> 1-Deoxy-D-xylulose 5-phosphate. Pyruvate + D-Glyceraldehyde 3-phosphate <=> 1-Deoxy-D-xylulose 5-phosphate + CO2 (R05636, EC 2.2.1.7). Catalysed by 1-deoxy-D-xylulose-5-phosphate synthase: NT01EI_1061.
Step 2: 1-Deoxy-D-xylulose 5-phosphate <=> 2-C-Methyl-D-erythritol 4-phosphate. 2-C-Methyl-D-erythritol 4-phosphate + NADP+ <=> 1-Deoxy-D-xylulose 5-phosphate + NADPH + H+ (R05688, EC 1.1.1.267). Catalysed by 1-deoxy-D-xylulose-5-phosphate reductoisomerase: NT01EI_0842.
Step 3: 2-C-Methyl-D-erythritol 4-phosphate <=> 4-(Cytidine 5'-diphospho)-2-C-methyl-D-erythritol. 2-C-Methyl-D-erythritol 4-phosphate + CTP <=> 4-(Cytidine 5'-diphospho)-2-C-methyl-D-erythritol + Diphosphate (R05633, EC 2.7.7.60). Catalysed by 2-C-methyl-D-erythritol 4-phosphate cytidylyltransferase: NT01EI_3256.
Step 4: 4-(Cytidine 5'-diphospho)-2-C-methyl-D-erythritol <=> 2-Phospho-4-(cytidine 5'-diphospho)-2-C-methyl-D-erythritol. 4-(Cytidine 5'-diphospho)-2-C-methyl-D-erythritol + ATP <=> 2-Phospho-4-(cytidine 5'-diphospho)-2-C-methyl-D-erythritol + ADP (R05634, EC 2.7.1.148). Catalysed by 4-diphosphocytidyl-2-C-methyl-D-erythritol kinase: NT01EI_1561.
Step 5: 2-Phospho-4-(cytidine 5'-diphospho)-2-C-methyl-D-erythritol <=> 2-C-Methyl-D-erythritol 2,4-cyclodiphosphate. 2-Phospho-4-(cytidine 5'-diphospho)-2-C-methyl-D-erythritol <=> 2-C-Methyl-D-erythritol 2,4-cyclodiphosphate + CMP (R05637, EC 4.6.1.12). Catalysed by 2-C-methyl-D-erythritol 2,4-cyclodiphosphate synthase: NT01EI_3255.
Step 6: 2-C-Methyl-D-erythritol 2,4-cyclodiphosphate <=> 1-Hydroxy-2-methyl-2-butenyl 4-diphosphate. 2-C-Methyl-D-erythritol 2,4-cyclodiphosphate + 2 Reduced ferredoxin <=> 1-Hydroxy-2-methyl-2-butenyl 4-diphosphate + H2O + 2 Oxidized ferredoxin (R08689, EC 1.17.7.1). Catalysed by (E)-4-hydroxy-3-methylbut-2-enyl-diphosphate synthase: NT01EI_3169. Alternatively: 1-Hydroxy-2-methyl-2-butenyl 4-diphosphate + H2O + Oxidized flavodoxin <=> 2-C-Methyl-D-erythritol 2,4-cyclodiphosphate + Reduced flavodoxin (R10859, EC 1.17.7.3). Catalysed by (E)-4-hydroxy-3-methylbut-2-enyl-diphosphate synthase: NT01EI_3169.
Step 7: 1-Hydroxy-2-methyl-2-butenyl 4-diphosphate <=> Isopentenyl diphosphate. 1-Hydroxy-2-methyl-2-butenyl 4-diphosphate + 2 Reduced ferredoxin + 2 H+ <=> Isopentenyl diphosphate + 2 Oxidized ferredoxin + H2O (R05884, EC 1.17.7.4). Catalysed by 4-hydroxy-3-methylbut-2-en-1-yl diphosphate reductase: NT01EI_0682.
Step 8: Isopentenyl diphosphate <=> Dimethylallyl diphosphate (R01123, EC 5.3.3.2). Catalysed by isopentenyl-diphosphate Delta-isomerase: NT01EI_3775.

[Reaction sequence 8]
Step 1: L-Glutamyl-tRNA(Glu) <=> (S)-4-Amino-5-oxopentanoate. Reaction R04109 (NT01EI_1563), as in step 2 of reaction sequence 1.
Step 2: (S)-4-Amino-5-oxopentanoate <=> 5-Aminolevulinate. Reaction R02272 (NT01EI_3106), as in step 3 of reaction sequence 1.
Step 3: 5-Aminolevulinate <=> Porphobilinogen. Reaction R00036 (NT01EI_0147), as in step 4 of reaction sequence 1.
Step 4: Porphobilinogen <=> Hydroxymethylbilane. Reaction R00084 (NT01EI_0110), as in step 5 of reaction sequence 1.
Step 5: Hydroxymethylbilane <=> Uroporphyrinogen III. Reaction R03165 (NT01EI_0109), as in step 6 of reaction sequence 1.
Step 6: Uroporphyrinogen III <=> Precorrin 2. 2 S-Adenosyl-L-methionine + Uroporphyrinogen III <=> 2 S-Adenosyl-L-homocysteine + Precorrin 2 (R03194, EC 2.1.1.107). Catalysed by uroporphyrin-III C-methyltransferase / precorrin-2 dehydrogenase / sirohydrochlorin ferrochelatase: NT01EI_3617; uroporphyrin-III C-methyltransferase: NT01EI_0108.
Step 7: Precorrin 2 <=> Sirohydrochlorin. Precorrin 2 + NAD+ <=> Sirohydrochlorin + NADH + H+ (R03947, EC 1.3.1.76). Catalysed by uroporphyrin-III C-methyltransferase / precorrin-2 dehydrogenase / sirohydrochlorin ferrochelatase: NT01EI_3617.
Step 8: Sirohydrochlorin <=> Siroheme. Siroheme + 2 H+ <=> Fe2+ + Sirohydrochlorin (R02864, EC 4.99.1.4). Catalysed by uroporphyrin-III C-methyltransferase / precorrin-2 dehydrogenase / sirohydrochlorin ferrochelatase: NT01EI_3617.

[Reaction sequence 9]
Step 1: Chorismate <=> 4-Hydroxybenzoate. Reaction R01302 (NT01EI_0222), as in step 1 of reaction sequence 6.
Step 2: 4-Hydroxybenzoate + all-trans-Polyprenyl diphosphate <=> 4-Hydroxy-3-polyprenylbenzoate. Reaction R05000 (NT01EI_0223), as in step 2 of reaction sequence 6.
Step 3: 4-Hydroxy-3-polyprenylbenzoate <=> 2-Polyprenylphenol. Reaction R04985 (NT01EI_0150, NT01EI_2712), as in step 3 of reaction sequence 6.
Step 4: 2-Polyprenylphenol <=> 2-Polyprenyl-6-hydroxyphenol. 2-Polyprenylphenol + Prephenate + Acceptor <=> 2-Polyprenyl-6-hydroxyphenol + Phenylpyruvate + CO2 + Reduced acceptor (R13439, EC 1.97.1.15). Catalysed by 2-(all-trans-polyprenyl)phenol 6-hydroxylase (prephenate) UbiU: NT01EI_0479; 2-(all-trans-polyprenyl)phenol 6-hydroxylase (prephenate) UbiV: NT01EI_0478.
Step 5: 2-Polyprenyl-6-hydroxyphenol <=> 2-Polyprenyl-6-methoxyphenol. Reaction R08769 (NT01EI_2631), as in step 5 of reaction sequence 6.
Step 6: 2-Polyprenyl-6-methoxyphenol <=> 2-Methoxy-6-all-trans-polyprenyl-1,4-benzoquinol. 2-Polyprenyl-6-methoxyphenol + Prephenate + Acceptor <=> 2-Methoxy-6-all-trans-polyprenyl-1,4-benzoquinol + Phenylpyruvate + CO2 + Reduced acceptor (R13440, EC 1.97.1.15). Catalysed by 2-(all-trans-polyprenyl)phenol 6-hydroxylase (prephenate) UbiU: NT01EI_0479; 2-(all-trans-polyprenyl)phenol 6-hydroxylase (prephenate) UbiV: NT01EI_0478.
Step 7: 2-Methoxy-6-all-trans-polyprenyl-1,4-benzoquinol <=> 5-Methoxy-2-methyl-3-(all-trans-polyprenyl)benzene-1,4-diol. Reaction R09737 (NT01EI_0140), as in step 7 of reaction sequence 6.
Step 8: 5-Methoxy-2-methyl-3-(all-trans-polyprenyl)benzene-1,4-diol <=> 3-Demethylubiquinol. 5-Methoxy-2-methyl-3-(all-trans-polyprenyl)benzene-1,4-diol + Prephenate + Acceptor <=> 3-Demethylubiquinol + Phenylpyruvate + CO2 + Reduced acceptor (R13441, EC 1.97.1.15). Catalysed by 2-(all-trans-polyprenyl)phenol 6-hydroxylase (prephenate) UbiU: NT01EI_0479; 2-(all-trans-polyprenyl)phenol 6-hydroxylase (prephenate) UbiV: NT01EI_0478.
Step 9: 3-Demethylubiquinol <=> Ubiquinol. Reaction R12657 (NT01EI_2631), as in step 9 of reaction sequence 6.

[Reaction sequence 10]
Step 1: Phosphoenolpyruvate + D-Erythrose 4-phosphate <=> 2-Dehydro-3-deoxy-D-arabino-heptonate 7-phosphate. Phosphoenolpyruvate + D-Erythrose 4-phosphate + H2O <=> 2-Dehydro-3-deoxy-D-arabino-heptonate 7-phosphate + Orthophosphate (R01826, EC 2.5.1.54). Catalysed by 3-deoxy-7-phosphoheptulonate synthase: NT01EI_1914, NT01EI_2847, NT01EI_3213.
Step 2: 2-Dehydro-3-deoxy-D-arabino-heptonate 7-phosphate <=> 3-Dehydroquinate. 2-Dehydro-3-deoxy-D-arabino-heptonate 7-phosphate <=> 3-Dehydroquinate + Orthophosphate (R03083, EC 4.2.3.4). Catalysed by 3-dehydroquinate synthase: NT01EI_3623.
Step 3: 3-Dehydroquinate <=> 3-Dehydroshikimate. 3-Dehydroquinate <=> 3-Dehydroshikimate + H2O (R03084, EC 4.2.1.10). Catalysed by 3-dehydroquinate dehydratase II: NT01EI_3499.
Step 4: 3-Dehydroshikimate <=> Shikimate. Shikimate + NADP+ <=> 3-Dehydroshikimate + NADPH + H+ (R02413, EC 1.1.1.25). Catalysed by shikimate dehydrogenase: NT01EI_3347, NT01EI_3555.
Step 5: Shikimate <=> Shikimate 3-phosphate. ATP + Shikimate <=> ADP + Shikimate 3-phosphate (R02412, EC 2.7.1.71). Catalysed by shikimate kinase: NT01EI_3624.
Step 6: Shikimate 3-phosphate <=> 5-O-(1-Carboxyvinyl)-3-phosphoshikimate. Phosphoenolpyruvate + Shikimate 3-phosphate <=> Orthophosphate + 5-O-(1-Carboxyvinyl)-3-phosphoshikimate (R03460, EC 2.5.1.19). Catalysed by 3-phosphoshikimate 1-carboxyvinyltransferase: NT01EI_2457.
Step 7: 5-O-(1-Carboxyvinyl)-3-phosphoshikimate <=> Chorismate. 5-O-(1-Carboxyvinyl)-3-phosphoshikimate <=> Chorismate + Orthophosphate (R01714, EC 4.2.3.5). Catalysed by chorismate synthase: NT01EI_2754.

[Reaction sequence 11]
Step 1: Chorismate <=> Anthranilate. Chorismate + Ammonia <=> Anthranilate + Pyruvate + H2O (R00985, EC 4.1.3.27). Catalysed by anthranilate synthase component I: NT01EI_1692; anthranilate synthase component II: NT01EI_1691. Alternatively: Chorismate + L-Glutamine <=> Anthranilate + Pyruvate + L-Glutamate (R00986, EC 4.1.3.27). Catalysed by anthranilate synthase component I: NT01EI_1692; anthranilate synthase component II: NT01EI_1691.
Step 2: Anthranilate <=> N-(5-Phospho-D-ribosyl)anthranilate. N-(5-Phospho-D-ribosyl)anthranilate + Diphosphate <=> Anthranilate + 5-Phospho-alpha-D-ribose 1-diphosphate (R01073, EC 2.4.2.18). Catalysed by anthranilate phosphoribosyltransferase: NT01EI_1690.
Step 3: N-(5-Phospho-D-ribosyl)anthranilate <=> 1-(2-Carboxyphenylamino)-1-deoxy-D-ribulose 5-phosphate (R03509, EC 5.3.1.24). Catalysed by indole-3-glycerol phosphate synthase / phosphoribosylanthranilate isomerase: NT01EI_1689.
Step 4: 1-(2-Carboxyphenylamino)-1-deoxy-D-ribulose 5-phosphate <=> Indoleglycerol phosphate. 1-(2-Carboxyphenylamino)-1-deoxy-D-ribulose 5-phosphate <=> Indoleglycerol phosphate + CO2 + H2O (R03508, EC 4.1.1.48). Catalysed by indole-3-glycerol phosphate synthase / phosphoribosylanthranilate isomerase: NT01EI_1689.
Step 5: Indoleglycerol phosphate <=> L-Tryptophan. L-Serine + Indoleglycerol phosphate <=> L-Tryptophan + D-Glyceraldehyde 3-phosphate + H2O (R02722, EC 4.2.1.20). Catalysed by tryptophan synthase alpha chain: NT01EI_1687; tryptophan synthase beta chain: NT01EI_1688.

The pathway described above: Biosynthesis of secondary metabolites - Edwardsiella ictaluri
KEGG pathway eic01110
Class: Pathway map
